Propanoate metabolism in an organism or community that the file does not name
Subsystem of bin22.fa_assembly.RAST.mdl (vicru93/Community-scale-metabolic-modelling-in-AD), a genome-scale metabolic model of an organism or community that the file does not name. It holds 5 reactions and 8 genes.
The model file names no subsystems; reactions are grouped by the subsystem or pathway that their identifiers have in BiGG, VMH, KEGG or MetaCyc, so a group may be only a fragment of its pathway.

1. ATP:propanoate adenylyltransferase, EC 6.2.1.17, 6.2.1.1
   ATP + Propionate => PPi + Propionyladenylate  (cytosol)
   Genes: bin22.fa_assembly.RAST.CDS.212

2. Propionyladenylate:CoA propionyltransferase, EC 6.2.1.17, 6.2.1.1
   CoA + Propionyladenylate => AMP + H+ + Propionyl-CoA  (cytosol)
   Genes: bin22.fa_assembly.RAST.CDS.212 or (bin22.fa_assembly.RAST.CDS.2048_mRNA and bin22.fa_assembly.RAST.CDS.2048)

3. Propanoate:CoA ligase (ADP-forming), EC 6.2.1.13
   ATP + CoA + Propionate => ADP + Phosphate + Propionyl-CoA  (cytosol)
   Genes: bin22.fa_assembly.RAST.CDS.212

4. aldose reductase (methylglyoxal), EC 1.1.1.-
   NADPH + H+ + 2-Oxopropanal <=> NADP + Acetol  (cytosol)
   Genes: bin22.fa_assembly.RAST.CDS.1319_mRNA and bin22.fa_assembly.RAST.CDS.1319

5. Propane-1,3-diol:NAD+ 1-oxidoreductase, EC 1.1.1.202, 1.1.1.1
   NADH + H+ + Propanal <=> NAD + Optal  (cytosol)
   Genes: bin22.fa_assembly.RAST.CDS.2253 and bin22.fa_assembly.RAST.CDS.1029 and bin22.fa_assembly.RAST.CDS.1029_mRNA

Genes: bin22.fa_assembly.RAST.CDS.212, bin22.fa_assembly.RAST.CDS.2048_mRNA, bin22.fa_assembly.RAST.CDS.2048, bin22.fa_assembly.RAST.CDS.1319_mRNA, bin22.fa_assembly.RAST.CDS.1319, bin22.fa_assembly.RAST.CDS.2253, bin22.fa_assembly.RAST.CDS.1029, bin22.fa_assembly.RAST.CDS.1029_mRNA